Methane metabolism in Escherichia coli KTE40
Subsystem of AGORA2 Escherichia coli KTE40, a genome-scale metabolic model of Escherichia coli KTE40, version 2.01. It holds 5 reactions and 6 genes.

1. 6-phospho-3-hexuloisomerase, EC 5.3.1.27
   D-arabino-6-Phospho-hex-3-ulose ⇌ D-Fructose 6-phosphate  (cytosol)
   Genes: WGA_RS18435 or WP_001149592.1
   MetaNetX MNXR85335

2. alpha,beta-Dihydroxyethyl-TPP:formaldehyde glycolaldehydetransferase
   alpha,beta-Dihydroxyethyl-ThDP + formaldehyde ⇌ glycerone + H+ + Thiamine diphosphate  (cytosol)
   Genes: WP_000006797.1

3. D-Xylulose-5-phosphate:formaldehyde glycolaldehydetransferase
   formaldehyde + D-xylulose 5-phosphate(2-) ⇌ glycerone + Glyceraldehyde 3-phosphate  (cytosol)
   Genes: WP_000006797.1

4. formaldehyde dehydrogenase, EC 1.1.1, 1.1.1.284
   hydroxymethylglutathione + NAD+ ⇌ S-formylglutathionate(1-) + H+ + NADH  (cytosol)
   Genes: WGA_RS11380 or WP_000842100.1
   MetaNetX MNXR2062

5. S-(hydroxymethyl)glutathione:NADP+ oxidoreductase, EC 1.1.1.284
   S-(hydroxymethyl)glutathione(1-) + NADP+ ⇌ S-formylglutathionate(1-) + H+ + NADPH  (cytosol)
   Genes: WP_000646173.1 or (WP_000842100.1 or WGA_RS11380)
   MetaNetX MNXR8605